Glycolysis / Gluconeogenesis in Legionella pneumophila serogroup 1 (strain 2300/99 Alcoy)
Subsystem of Path2Models BMID000000141414, a genome-scale metabolic model of Legionella pneumophila serogroup 1 (strain 2300/99 Alcoy). It holds 40 reactions and 47 genes.
The model assigns no subsystems; reactions are grouped by the KEGG pathway of their KEGG reaction, so a group may be only a fragment of its pathway. Arrows are two-way because the pipeline did not curate directions.

- D-fructofuranose 1,6-bisphosphate(4-) <=> D-glyceraldehyde 3-phosphate + glycerone phosphate in the intracellular. D-fructose-1,6-bisphosphate D-glyceraldehyde-3-phosphate-lyase (glycerone-phosphate-forming) (EC 4.1.2.13), encoded by lpa_00720 or MetaCyc_GHRR_534_MONOMER. KEGG R01068, R01070.
- H(+) + NADH(2-) + 3-phosphonato-D-glyceroyl phosphate(4-) <=> D-glyceraldehyde 3-phosphate + NAD(+) + phosphate in the intracellular. D-glyceraldehyde-3-phosphate:NAD+ oxidoreductase (phosphorylating) (EC 1.2.1.12, 1.2.1.13, 1.2.1.59), encoded by lpa_00210 or MetaCyc_GHRR_152_MONOMER. KEGG R01061.
- glycerone phosphate <=> D-glyceraldehyde 3-phosphate in the intracellular. D-glyceraldehyde-3-phosphate aldose-ketose-isomerase (EC 5.3.1.1), encoded by lpa_04062 or MetaCyc_GHRR_2989_MONOMER. KEGG R01015.
- H(+) + 3-phosphonato-D-glyceroyl phosphate(4-) + NADPH <=> NADP(+) + D-glyceraldehyde 3-phosphate + phosphate in the intracellular. D-glyceraldehyde-3-phosphate:NADP+ oxidoreductase (phosphorylating) (EC 1.2.1.13, 1.2.1.59), encoded by lpa_00210. KEGG R01063.
- H2O + NADP(+) + acetaldehyde <=> 2 H(+) + acetate + NADPH in the intracellular. Acetaldehyde:NADP+ oxidoreductase (EC 1.2.1.3, 1.2.1.4, 1.2.1.5), encoded by lpa_01995. KEGG R00711.
- H2O + acetaldehyde + NAD(+) <=> 2 H(+) + NADH(2-) + acetate in the intracellular. Acetaldehyde:NAD+ oxidoreductase (EC 1.17.1.4, 1.2.1.18, 1.2.1.19, 1.2.1.21, 1.2.1.22, 1.2.1.24, 1.2.1.28, 1.2.1.3, 1.2.1.31, 1.2.1.32, 1.2.1.36, 1.2.1.39, 1.2.1.41, 1.2.1.46, 1.2.1.47, 1.2.1.48, 1.2.1.5, 1.2.1.69, 1.2.1.8, 1.5.1.12), encoded by lpa_01995 or MetaCyc_GHRR_1487_MONOMER. KEGG R00710.
- diphosphate(3-) + AMP + acetyl-CoA(4-) <=> CoA + acetate + ATP in the intracellular. Acetate:CoA ligase (AMP-forming) (EC 6.2.1.1), encoded by lpa_00186 or MetaCyc_GHRR_140_MONOMER or MetaCyc_GHRR_1952_MONOMER. KEGG R00235.
- CoA + acetate + ATP <=> acetyl-CoA(4-) + ADP + phosphate in the intracellular. Acetate:CoA ligase (ADP-forming) (EC 6.2.1.13), encoded by lpa_00186. KEGG R00229.
- dihydrolipoylprotein + acetyl-CoA(4-) <=> CoA + [Dihydrolipoyllysine-residue acetyltransferase] S-acetyldihydrolipoyllysine in the intracellular. acetyl-CoA:enzyme N6-(dihydrolipoyl)lysine S-acetyltransferase (EC 2.3.1.12), encoded by lpa_02195 or lpa_02263 or lpa_02193 or lpa_02196 or lpa_02261 or lpa_02262. KEGG R02569.
- H(+) + [Dihydrolipoyllysine-residue acetyltransferase] S-acetyldihydrolipoyllysine + Thiamine diphosphate <=> 2-Hydroxyethyl-ThPP + Enzyme N6-(lipoyl)lysine in the intracellular. R03270 (EC 1.2.4.1), encoded by lpa_02196 or lpa_02261 or lpa_02262 or lpa_02193 or lpa_02195 or lpa_02263. KEGG R03270.
- H(+) + H(+) + pyruvate + Thiamine diphosphate <=> CO(2) + 2-Hydroxyethyl-ThPP in the intracellular. pyruvate:thiamin diphosphate acetaldehydetransferase (decarboxylating) (EC 1.2.4.1, 2.2.1.6, 4.1.1.1), encoded by lpa_02196 or lpa_02261 or lpa_02262 or lpa_02193 or lpa_02195 or lpa_02263 or MetaCyc_GHRR_1613_MONOMER or MetaCyc_GHRR_1667_MONOMER or MetaCyc_GHRR_1668_MONOMER. KEGG R00014.
- H(+) + CO(2) + reduced ferredoxin + acetyl-CoA(4-) <=> CoA + oxidized ferredoxin + pyruvate in the intracellular. pyruvate:ferredoxin 2-oxidoreductase (CoA-acetylating) (EC 1.2.7.-, 1.2.7.1), encoded by lpa_02193 or lpa_02195 or lpa_02196 or lpa_02261 or lpa_02262 or lpa_02263. KEGG R01196.
- pyruvate + ATP <=> H(+) + ADP + phosphoenolpyruvate in the intracellular. ATP:pyruvate 2-O-phosphotransferase (EC 2.7.1.40), encoded by lpa_00206 or lpa_02250 or lpa_01225 or MetaCyc_GHRR_150_MONOMER. KEGG R00200.
- H2O + phosphoenolpyruvate <=> 2-phospho-D-glycerate in the intracellular. 2-phospho-D-glycerate hydro-lyase (phosphoenolpyruvate-forming) (EC 4.2.1.11), encoded by lpa_02974 or MetaCyc_GHRR_2192_MONOMER. KEGG R00658.
- 3-phospho-D-glycerate <=> 2-phospho-D-glycerate in the intracellular. 2-Phospho-D-glycerate 2,3-phosphomutase (EC 5.4.2.1, 5.4.2.4), encoded by lpa_00757 or MetaCyc_GHRR_563_MONOMER. KEGG R01518.
- CO(2) + ADP + phosphoenolpyruvate <=> ATP + oxaloacetate in the intracellular. ATP:oxaloacetate carboxy-lyase (transphosphorylating;phosphoenolpyruvate-forming) (EC 4.1.1.49), encoded by lpa_02324 or MetaCyc_GHRR_1719_MONOMER. KEGG R00341.
- H(+) + oxaloacetate + GTP <=> CO(2) + GDP(2-) + phosphoenolpyruvate in the intracellular. GTP:oxaloacetate carboxy-lyase (adding GTP;phosphoenolpyruvate-forming) (EC 4.1.1.32), encoded by lpa_02324 or MetaCyc_GHRR_1719_MONOMER. KEGG R00431.
- H(+) + CO(2) + phosphoenolpyruvate + IDP <=> ITP(3-) + oxaloacetate in the intracellular. ITP:oxaloacetate carboxy-lyase (adding ITP; phosphoenolpyruvate-forming) (EC 4.1.1.32, 4.1.1.49), encoded by lpa_02324. KEGG R00726.
- H(+) + NADH(2-) + pyruvate <=> (S)-lactate + NAD(+) in the intracellular. (S)-Lactate:NAD+ oxidoreductase (EC 1.1.1.27), no gene assigned. KEGG R00703.
- H(+) + NADH(2-) + acetaldehyde <=> ethanol + NAD(+) in the intracellular. ethanol:NAD+ oxidoreductase (EC 1.1.1.1, 1.1.1.6, 1.1.1.71, 1.1.1.78), encoded by lpa_03633 or MetaCyc_GHRR_2384_MONOMER or MetaCyc_GHRR_2673_MONOMER. KEGG R00754.
- H(+) + NADPH + acetaldehyde <=> ethanol + NADP(+) in the intracellular. Ethanol:NADP+ oxidoreductase (EC 1.1.1.1, 1.1.1.184, 1.1.1.191, 1.1.1.2, 1.1.1.21, 1.1.1.215, 1.1.1.263, 1.1.1.265, 1.1.1.283, 1.1.1.71, 1.1.1.72, 1.1.1.79, 1.1.1.91), encoded by lpa_03633 or MetaCyc_GHRR_719_MONOMER. KEGG R00746.
- 2 H(+) + 2 ferrocytochrome c + acetaldehyde <=> 2 ferricytochrome c + ethanol in the intracellular. ethanol:cytochrome c oxidoreductase (EC 1.1.2.8), encoded by lpa_03633. KEGG R05198.
- 2 H(+) + 2 a reduced cytochrome cL + acetaldehyde <=> ethanol + 2 Cytochrome cL in the intracellular. ethanol:cytochrome c oxidoreductase (EC 1.1.2.7), encoded by lpa_03633. KEGG R09127.
- H(+) + NADH(2-) + Enzyme N6-(lipoyl)lysine <=> dihydrolipoylprotein + NAD(+) in the intracellular. enzyme N6-(dihydrolipoyl)lysine:NAD+ oxidoreductase (EC 1.8.1.4), encoded by lpa_02193 or lpa_00850 or lpa_00851 or lpa_01426 or lpa_01427 or lpa_03775 or lpa_02195 or lpa_02196 or lpa_02261 or lpa_02262 or lpa_02263. KEGG R07618.
- H(+) + D-fructofuranose 1,6-bisphosphate(4-) + ADP <=> ATP + beta-D-fructofuranose 6-phosphate(2-) in the intracellular. ATP:D-fructose-6-phosphate 1-phosphotransferase (EC 2.7.1.11), encoded by lpa_02768 or MetaCyc_GHRR_2043_MONOMER. KEGG R00756, R04779.
- beta-D-fructofuranose 6-phosphate(2-) <=> alpha-D-glucose 6-phosphate(2-) in the intracellular. alpha-D-Glucose 6-phosphate ketol-isomerase (EC 5.3.1.9), encoded by lpa_01167 or MetaCyc_GHRR_868_MONOMER. KEGG R02740.
- alpha-D-glucose 6-phosphate(2-) <=> beta-D-glucose 6-phosphate(2-) in the intracellular. alpha-D-Glucose 6-phosphate ketol-isomerase (EC 5.1.3.15, 5.3.1.9), encoded by lpa_01167. KEGG R02739.
- beta-D-fructofuranose 6-phosphate(2-) <=> beta-D-glucose 6-phosphate(2-) in the intracellular. D-glucose-6-phosphate aldose-ketose-isomerase (EC 5.3.1.9), encoded by lpa_01167 or MetaCyc_GHRR_868_MONOMER. KEGG R00771, R03321.
- H(+) + beta-D-glucose 6-phosphate(2-) + ADP <=> beta-D-glucose + ATP in the intracellular. ATP:beta-D-glucose 6-phosphotransferase (EC 2.7.1.1, 2.7.1.2), encoded by lpa_00654 or MetaCyc_GHRR_484_MONOMER. KEGG R01600.
- beta-D-glucose + an oligophosphate <=> an oligophosphate + beta-D-glucose 6-phosphate(2-) in the intracellular. Polyphosphate:D-glucose 6-phosphotransferase (EC 2.7.1.63), encoded by lpa_00654. KEGG R02187.
- an oligophosphate + alpha-D-glucose <=> an oligophosphate + alpha-D-glucose 6-phosphate(2-) in the intracellular. Polyphosphate:D-glucose 6-phosphotransferase (EC 2.7.1.63), encoded by lpa_00654. KEGG R02189.
- H(+) + alpha-D-glucose 6-phosphate(2-) + ADP <=> ATP + alpha-D-glucose in the intracellular. ATP:alpha-D-glucose 6-phosphotransferase (EC 2.7.1.1, 2.7.1.2), encoded by lpa_00654. KEGG R01786.
- H2O + alpha-D-glucose 6-phosphate(2-) <=> phosphate + alpha-D-glucose in the intracellular. alpha-D-Glucose 6-phosphate phosphohydrolase (EC 3.1.3.9), encoded by lpa_00654. KEGG R01788.
- H(+) + AMP + alpha-D-glucose 6-phosphate(2-) <=> ADP + alpha-D-glucose in the intracellular. ADP:D-glucose 6-phosphotransferase (EC 2.7.1.147), encoded by lpa_00654. KEGG R09085.
- beta-D-glucose <=> alpha-D-glucose in the intracellular. D-glucose 1-epimerase (EC 5.1.3.3), no gene assigned. KEGG R01602.
- alpha-D-glucose 6-phosphate(2-) <=> alpha-D-glucose 1-phosphate(2-) in the intracellular. alpha-D-Glucose 1-phosphate 1,6-phosphomutase (EC 5.4.2.10, 5.4.2.2, 5.4.2.5, 5.4.2.6, 5.4.2.8), no gene assigned. KEGG R00959.
- H(+) + AMP + beta-D-glucose 6-phosphate(2-) <=> beta-D-glucose + ADP in the intracellular. ADP:D-glucose 6-phosphotransferase (EC 2.7.1.147), encoded by lpa_00654. KEGG R09086.
- H2O + D-fructofuranose 1,6-bisphosphate(4-) <=> beta-D-fructofuranose 6-phosphate(2-) + phosphate in the intracellular. D-Fructose-1,6-bisphosphate 1-phosphohydrolase (EC 3.1.3.11), encoded by lpa_02768. KEGG R00762, R04780.
- H(+) + AMP + D-fructofuranose 1,6-bisphosphate(4-) <=> ADP + beta-D-fructofuranose 6-phosphate(2-) in the intracellular. ADP:D-fructose-6-phosphate 1-phosphotransferase (EC 2.7.1.146), encoded by lpa_02768. KEGG R05805, R09084.
- 3-phosphonato-D-glyceroyl phosphate(4-) + ADP <=> 3-phospho-D-glycerate + ATP in the intracellular. ATP:3-phospho-D-glycerate 1-phosphotransferase (EC 2.7.2.3), encoded by lpa_00207 or MetaCyc_GHRR_151_MONOMER. KEGG R01512.

Genes: lpa_00720, MetaCyc_GHRR_534_MONOMER, lpa_01995, MetaCyc_GHRR_1487_MONOMER, lpa_03633, MetaCyc_GHRR_2384_MONOMER, MetaCyc_GHRR_2673_MONOMER, lpa_02196, lpa_02261, lpa_02262, lpa_02193, lpa_02195, lpa_02263, MetaCyc_GHRR_1613_MONOMER, MetaCyc_GHRR_1667_MONOMER, MetaCyc_GHRR_1668_MONOMER, lpa_00206, lpa_02250, lpa_01225, MetaCyc_GHRR_150_MONOMER, lpa_02974, MetaCyc_GHRR_2192_MONOMER, lpa_00757, MetaCyc_GHRR_563_MONOMER, lpa_00210, MetaCyc_GHRR_152_MONOMER, lpa_04062, MetaCyc_GHRR_2989_MONOMER, lpa_02768, MetaCyc_GHRR_2043_MONOMER, lpa_01167, MetaCyc_GHRR_868_MONOMER, lpa_00654, MetaCyc_GHRR_484_MONOMER, lpa_00850, lpa_00851, lpa_01426, lpa_01427, lpa_03775, lpa_00207, MetaCyc_GHRR_151_MONOMER, lpa_00186, MetaCyc_GHRR_140_MONOMER, MetaCyc_GHRR_1952_MONOMER, lpa_02324, MetaCyc_GHRR_1719_MONOMER, MetaCyc_GHRR_719_MONOMER